Path2Models BMID000000140495: Carbon fixation in photosynthetic organisms
Organism: Synechococcus sp. (strain ATCC 27144 / PCC 6301 / SAUG 1402/1)
22 reactions and 38 genes.
The model assigns no subsystems; reactions are grouped by the KEGG pathway of their KEGG reaction, so a group may be only a fragment of its pathway. Arrows are two-way because the pipeline did not curate directions.

1. D-fructose-1,6-bisphosphate D-glyceraldehyde-3-phosphate-lyase (glycerone-phosphate-forming), EC 4.1.2.13
   D-fructofuranose 1,6-bisphosphate(4-) ⇌ D-glyceraldehyde 3-phosphate + glycerone phosphate  (intracellular)
   Genes: syc0113_c or MetaCyc_GCDQ_115_MONOMER

2. D-glyceraldehyde-3-phosphate:NAD+ oxidoreductase (phosphorylating), EC 1.2.1.12, 1.2.1.13, 1.2.1.59
   H(+) + NADH(2-) + 3-phosphonato-D-glyceroyl phosphate(4-) ⇌ D-glyceraldehyde 3-phosphate + NAD(+) + phosphate  (intracellular)
   Genes: syc1268_d or syc2155_c or syc2349_c or MetaCyc_GCDQ_2405_MONOMER

3. D-glyceraldehyde-3-phosphate aldose-ketose-isomerase, EC 5.3.1.1
   glycerone phosphate ⇌ D-glyceraldehyde 3-phosphate  (intracellular)
   Genes: syc0290_d or MetaCyc_GCDQ_296_MONOMER

4. D-glyceraldehyde-3-phosphate:NADP+ oxidoreductase (phosphorylating), EC 1.2.1.13, 1.2.1.59
   H(+) + 3-phosphonato-D-glyceroyl phosphate(4-) + NADPH ⇌ NADP(+) + D-glyceraldehyde 3-phosphate + phosphate  (intracellular)
   Genes: syc2349_c or syc1268_d or syc2155_c or MetaCyc_GCDQ_1296_MONOMER or MetaCyc_GCDQ_2211_MONOMER or MetaCyc_GCDQ_2405_MONOMER

5. Sedoheptulose-7-phosphate:D-glyceraldehyde-3-phosphate glycolaldehyde transferase, EC 2.2.1.1
   sedoheptulose 7-phosphate(2-) + D-glyceraldehyde 3-phosphate ⇌ D-xylulose 5-phosphate(2-) + D-ribose 5-phosphate  (intracellular)
   Genes: syc0983_c or MetaCyc_GCDQ_1007_MONOMER

6. D-ribose-5-phosphate aldose-ketose-isomerase, EC 5.3.1.20, 5.3.1.6
   D-ribulose 5-phosphate(2-) ⇌ D-ribose 5-phosphate  (intracellular)
   Genes: syc0939_d or MetaCyc_GCDQ_962_MONOMER

7. D-Ribulose-5-phosphate 3-epimerase, EC 5.1.3.1
   D-xylulose 5-phosphate(2-) ⇌ D-ribulose 5-phosphate(2-)  (intracellular)
   Genes: syc0920_c or MetaCyc_GCDQ_937_MONOMER

8. ATP:D-ribulose-5-phosphate 1-phosphotransferase, EC 2.7.1.19
   H(+) + D-ribulose 1,5-bisphosphate(4-) + ADP ⇌ D-ribulose 5-phosphate(2-) + ATP  (intracellular)
   Genes: syc0567_d or MetaCyc_GCDQ_577_MONOMER

9. D-Fructose 6-phosphate:D-glyceraldehyde-3-phosphate glycolaldehyde transferase, EC 2.2.1.1
   D-xylulose 5-phosphate(2-) + D-erythrose 4-phosphate(2-) ⇌ D-glyceraldehyde 3-phosphate + beta-D-fructofuranose 6-phosphate(2-)  (intracellular)
   Genes: syc0983_c or MetaCyc_GCDQ_1007_MONOMER

10. D-Xylulose 5-phosphate D-glyceraldehyde-3-phosphate-lyase (adding phosphate; acetyl-phosphate-forming), EC 4.1.2.22, 4.1.2.9
   H2O + acetyl phosphate(2-) + D-glyceraldehyde 3-phosphate ⇌ D-xylulose 5-phosphate(2-) + phosphate  (intracellular)
   Genes: MetaCyc_GCDQ_2067_MONOMER

11. D-Fructose-1,6-bisphosphate 1-phosphohydrolase, EC 3.1.3.11
   H2O + D-fructofuranose 1,6-bisphosphate(4-) ⇌ beta-D-fructofuranose 6-phosphate(2-) + phosphate  (intracellular)
   Genes: syc1015_d or syc1767_d or syc0931_d or MetaCyc_GCDQ_1039_MONOMER or MetaCyc_GCDQ_1815_MONOMER

12. (S)-Malate:NADP+ oxidoreductase(oxaloacetate-decarboxylating), EC 1.1.1.38, 1.1.1.39, 1.1.1.40, 4.1.1.3
   CO(2) + pyruvate + NADPH ⇌ NADP(+) + (S)-malate  (intracellular)
   Genes: MetaCyc_GCDQ_262_MONOMER

13. (S)-malate:NAD+ oxidoreductase (decarboxylating), EC 1.1.1.38, 1.1.1.39, 1.1.1.40, 4.1.1.3
   NAD(+) + (S)-malate ⇌ NADH(2-) + CO(2) + pyruvate  (intracellular)
   Genes: syc0256_c or MetaCyc_GCDQ_262_MONOMER

14. phosphate:oxaloacetate carboxy-lyase (adding phosphate;phosphoenolpyruvate-forming), EC 4.1.1.31
   H(+) + oxaloacetate + phosphate ⇌ CO(2) + H2O + phosphoenolpyruvate  (intracellular)
   Genes: syc1846_d

15. 3-phospho-D-glycerate carboxy-lyase (dimerizing; D-ribulose-1,5-bisphosphate-forming), EC 4.1.1.39
   2 H(+) + 2 3-phospho-D-glycerate ⇌ D-ribulose 1,5-bisphosphate(4-) + CO(2) + H2O  (intracellular)
   Genes: syc0129_c or syc0130_c or MetaCyc_GCDQ_134_MONOMER or MetaCyc_GCDQ_135_MONOMER

16. ATP:oxaloacetate carboxy-lyase (transphosphorylating;phosphoenolpyruvate-forming), EC 4.1.1.49
   CO(2) + ADP + phosphoenolpyruvate ⇌ ATP + oxaloacetate  (intracellular)
   Genes: syc1846_d

17. L-Aspartate:2-oxoglutarate aminotransferase, EC 2.6.1.1
   oxaloacetate + L-glutamate ⇌ 2-oxoglutarate + L-aspartate(1-)  (intracellular)
   Genes: syc1565_c or MetaCyc_GCDQ_1605_MONOMER or MetaCyc_GCDQ_2355_MONOMER

18. L-Alanine:2-oxoglutarate aminotransferase, EC 2.6.1.2
   pyruvate + L-glutamate ⇌ 2-oxoglutarate + L-alanine zwitterion  (intracellular)
   Genes: syc1934_c or syc2332_c or syc1565_c

19. (S)-malate:NAD+ oxidoreductase, EC 1.1.1.299, 1.1.1.37, 1.1.1.38
   H(+) + NADH(2-) + oxaloacetate ⇌ NAD(+) + (S)-malate  (intracellular)

20. Sedoheptulose 1,7-bisphosphate D-glyceraldehyde-3-phosphate-lyase, EC 4.1.2.-, 4.1.2.13
   D-erythrose 4-phosphate(2-) + glycerone phosphate ⇌ sedoheptulose 1,7-bisphosphate(4-)  (intracellular)
   Genes: syc0113_c or MetaCyc_GCDQ_115_MONOMER

21. Sedoheptulose 1,7-bisphosphate 1-phosphohydrolase, EC 3.1.3.11, 3.1.3.37
   sedoheptulose 7-phosphate(2-) + phosphate ⇌ sedoheptulose 1,7-bisphosphate(4-) + H2O  (intracellular)
   Genes: syc1015_d or MetaCyc_GCDQ_1039_MONOMER

22. ATP:3-phospho-D-glycerate 1-phosphotransferase, EC 2.7.2.3
   3-phosphonato-D-glyceroyl phosphate(4-) + ADP ⇌ 3-phospho-D-glycerate + ATP  (intracellular)
   Genes: syc0433_c or MetaCyc_GCDQ_442_MONOMER

Genes: syc0113_c, MetaCyc_GCDQ_115_MONOMER, syc1268_d, syc2155_c, syc2349_c, MetaCyc_GCDQ_2405_MONOMER, syc0290_d, MetaCyc_GCDQ_296_MONOMER, syc1015_d, syc1767_d, syc0931_d, MetaCyc_GCDQ_1039_MONOMER, MetaCyc_GCDQ_1815_MONOMER, syc0433_c, MetaCyc_GCDQ_442_MONOMER, MetaCyc_GCDQ_1296_MONOMER, MetaCyc_GCDQ_2211_MONOMER, syc0983_c, MetaCyc_GCDQ_1007_MONOMER, syc0939_d, MetaCyc_GCDQ_962_MONOMER, syc0920_c, MetaCyc_GCDQ_937_MONOMER, syc1565_c, MetaCyc_GCDQ_1605_MONOMER, MetaCyc_GCDQ_2355_MONOMER, syc1846_d, syc0256_c, MetaCyc_GCDQ_262_MONOMER, syc0567_d, MetaCyc_GCDQ_577_MONOMER, syc0129_c, syc0130_c, MetaCyc_GCDQ_134_MONOMER, MetaCyc_GCDQ_135_MONOMER, syc1934_c, syc2332_c, MetaCyc_GCDQ_2067_MONOMER